pyruvate fermentation to (R)-acetoin II in an organism or community that the file does not name
Subsystem of ecoli_k12_genome (kshitijtandon/fisabio-gapseq-workshop), a genome-scale metabolic model of an organism or community that the file does not name. It holds 7 reactions and 5 genes.

- H+ + 2 Pyruvate => CO2 + ALCTT in the cytosol. pyruvate:pyruvate acetaldehydetransferase (decarboxylating) (EC 2.2.1.6, 4.1.3.18), encoded by NP_414620.1 and (NP_415040.1 or NP_415392.1 or NP_418127.1 or YP_025294.2).
- ALCTT + TPP <=> Pyruvate + 2-Hydroxyethyl-ThPP in the cytosol. 2-Acetolactate pyruvate-lyase (carboxylating) (EC 2.2.1.6, 4.1.3.18), encoded by NP_414620.1 and (NP_415040.1 or NP_415392.1 or NP_418127.1 or YP_025294.2).
- H+ + Pyruvate + TPP => CO2 + 2-Hydroxyethyl-ThPP in the cytosol. pyruvate:thiamin diphosphate acetaldehydetransferase (decarboxylating) (EC 1.2.4.1), encoded by NP_414620.1 and (NP_415040.1 or NP_415392.1 or NP_418127.1 or YP_025294.2).
- 2-Hydroxyethyl-ThPP + 2-Oxobutyrate <=> TPP + 2-Aceto-2-hydroxybutanoate in the cytosol. (S)-2-Aceto-2-hydroxybutanoate pyruvate-lyase (carboxylating) (EC 2.2.1.6, 4.1.3.18), encoded by NP_414620.1 and (NP_415040.1 or NP_415392.1 or NP_418127.1 or YP_025294.2).
- TPP + (2S)-2-hydroxy-2-methyl-3-oxobutanoate <=> Pyruvate + 2-Hydroxyethyl-ThPP in the cytosol. (S)-2-Acetolactate pyruvate-lyase (carboxylating) (EC 2.2.1.6, 4.1.3.18), encoded by NP_414620.1 and (NP_415040.1 or NP_415392.1 or NP_418127.1 or YP_025294.2).
- H+ + Pyruvate + 2-Oxobutyrate => CO2 + 2-Aceto-2-hydroxybutanoate in the cytosol. pyruvate:2-oxobutanoate acetaldehydetransferase (decarboxylating) (EC 2.2.1.6, 4.1.3.18), encoded by NP_414620.1 and (NP_415040.1 or NP_415392.1 or NP_418127.1 or YP_025294.2).
- H+ + 2 Pyruvate => CO2 + (2S)-2-hydroxy-2-methyl-3-oxobutanoate in the cytosol. pyruvate:pyruvate acetaldehydetransferase (decarboxylating) (EC 2.2.1.6, 4.1.3.18), encoded by NP_414620.1 and (NP_415040.1 or NP_415392.1 or NP_418127.1 or YP_025294.2).